One subsystem of Lactobacillus salivarius strain BCRC 14759 (Tjmoutinho/Lactobacillus), a genome-scale metabolic model of Ligilactobacillus salivarius: 7 reactions and 5 genes.
The model file names no subsystems; reactions are grouped by the subsystem or pathway that their identifiers have in BiGG, VMH, KEGG or MetaCyc, so a group may be only a fragment of its pathway.

- H2O + NAD + D-Erythrose4-phosphate -> NADH + 2 H+ + 4-Phosphoerythronate in the cytosol. D-erythrose 4-phosphate:NAD+ oxidoreductase (EC 1.2.1.72), encoded by 1624__SBML_DOTqSBML_DOT__peg_._139.
- ATP + Pyridoxal <-> ADP + Pyridoxal phosphate + H+ in the cytosol. ATP:pyridoxal 5'-phosphotransferase (EC 2.7.1.35), encoded by 1624__SBML_DOTqSBML_DOT__peg_._609 or 1624__SBML_DOTqSBML_DOT__peg_._460.
- H2O + 4-(Phosphonooxy)-threonine -> Phosphate + 4-Hydroxy-L-threonine in the cytosol. O-Phospho-4-hydroxy-L-threonine phospho-lyase (adding water) (EC 4.2.3.1), encoded by 1624__SBML_DOTqSBML_DOT__peg_._463.
- ATP + Pyridoxol <-> ADP + H+ + Pyridoxine phosphate in the cytosol. ATP:pyridoxine 5'-phosphotransferase (EC 2.7.1.-, 2.7.1.35), encoded by 1624__SBML_DOTqSBML_DOT__peg_._609 or 1624__SBML_DOTqSBML_DOT__peg_._460.
- ATP + PM <-> ADP + H+ + Pyridoxamine phosphate in the cytosol. ATP:pyridoxal 5'-phosphotransferase (EC 2.7.1.35), encoded by 1624__SBML_DOTqSBML_DOT__peg_._609 or 1624__SBML_DOTqSBML_DOT__peg_._460.
- 2-Oxoglutarate + 4-(Phosphonooxy)-threonine <-> L-Glutamate + 2-Oxo-3-hydroxy-4-phosphobutanoate in the cytosol. O-Phospho-4-hydroxy-L-threonine:2-oxoglutarate aminotransferase (EC 2.6.1.52), encoded by 1624__SBML_DOTqSBML_DOT__peg_._794.
- L-Glutamine + Glyceraldehyde3-phosphate + D-Ribulose5-phosphate -> 3 H2O + Phosphate + Pyridoxal phosphate + L-Glutamate + H+ in the cytosol. Pyridoxal 5-phosphate synthase, no gene assigned.

Subsystem: Vitamin B6 metabolism